Transport, Inner Membrane in an organism or community that the file does not name (part 1 of 2)
Subsystem of SRR9205920.asm1 (Gibbons-Lab/2021_microbiome_course_data), a genome-scale metabolic model of an organism or community that the file does not name. It holds 179 reactions and 82 genes.
The model file names no subsystems; reactions are grouped by the subsystem or pathway that their identifiers have in BiGG, VMH, KEGG or MetaCyc, so a group may be only a fragment of its pathway.

1. 1,2 diacylglycerol transport via flipping (periplasm to cytoplasm, n-C12:0)
   1,2-Diacyl-sn-glycerol (didodecanoyl, n-C12:0) [periplasm] => 1,2-Diacyl-sn-glycerol (didodecanoyl, n-C12:0) [cytosol]
   MetaNetX MNXR94675

2. 1,2 diacylglycerol transport via flipping (periplasm to cytoplasm, n-C14:0)
   1,2-Diacyl-sn-glycerol (ditetradecanoyl, n-C14:0) [periplasm] => 1,2-Diacyl-sn-glycerol (ditetradecanoyl, n-C14:0) [cytosol]
   MetaNetX MNXR94676

3. 1,2 diacylglycerol transport via flipping (periplasm to cytoplasm, n-C16:0)
   1,2-Diacyl-sn-glycerol (dihexadecanoyl, n-C16:0) [periplasm] => 1,2-Diacyl-sn-glycerol (dihexadecanoyl, n-C16:0) [cytosol]
   MetaNetX MNXR94678

4. 1,2 diacylglycerol transport via flipping (periplasm to cytoplasm, n-C16:1)
   1,2-Diacyl-sn-glycerol (dihexadec-9-enoyl, n-C16:1) [periplasm] => 1,2-Diacyl-sn-glycerol (dihexadec-9-enoyl, n-C16:1) [cytosol]
   MetaNetX MNXR94679

5. 1,2 diacylglycerol transport via flipping (periplasm to cytoplasm, n-C18:0)
   1,2-Diacyl-sn-glycerol (dioctadecanoyl, n-C18:0) [periplasm] => 1,2-Diacyl-sn-glycerol (dioctadecanoyl, n-C18:0) [cytosol]
   MetaNetX MNXR94680

6. 1,2 diacylglycerol transport via flipping (periplasm to cytoplasm, n-C18:1)
   1,2-Diacyl-sn-glycerol (dioctadec-11-enoyl, n-C18:1) [periplasm] => 1,2-Diacyl-sn-glycerol (dioctadec-11-enoyl, n-C18:1) [cytosol]
   MetaNetX MNXR94681

7. 2 5 diketo D gluconate transport via proton symport  reversible  periplasm
   2,5-diketo-D-gluconate [periplasm] + H+ [periplasm] => 2,5-diketo-D-gluconate [cytosol] + H+ [cytosol]

8. 2-Acyl-sn-glycero-3-phosphoethanolamine (n-C12:0) transporter via facilitated diffusion (periplasm)
   2-Acyl-sn-glycero-3-phosphoethanolamine (n-C12:0) [periplasm] => 2-Acyl-sn-glycero-3-phosphoethanolamine (n-C12:0) [cytosol]
   MetaNetX MNXR94750

9. 2-Acyl-sn-glycero-3-phosphoethanolamine (n-C14:0) transporter via facilitated diffusion (periplasm)
   2-Acyl-sn-glycero-3-phosphoethanolamine (n-C14:0) [periplasm] => 2-Acyl-sn-glycero-3-phosphoethanolamine (n-C14:0) [cytosol]
   MetaNetX MNXR94751

10. 2-Acyl-sn-glycero-3-phosphoethanolamine (n-C14:1) transporter via facilitated diffusion (periplasm)
   2-Acyl-sn-glycero-3-phosphoethanolamine (n-C14:1) [periplasm] => 2-Acyl-sn-glycero-3-phosphoethanolamine (n-C14:1) [cytosol]
   MetaNetX MNXR94752

11. 2-Acyl-sn-glycero-3-phosphoethanolamine (n-C16:0) transporter via facilitated diffusion (periplasm)
   2-Acyl-sn-glycero-3-phosphoethanolamine (n-C16:0) [periplasm] => 2-Acyl-sn-glycero-3-phosphoethanolamine (n-C16:0) [cytosol]
   MetaNetX MNXR94753

12. 2-Acyl-sn-glycero-3-phosphoethanolamine (n-C16:1) transporter via facilitated diffusion (periplasm)
   2-Acyl-sn-glycero-3-phosphoethanolamine (n-C16:1) [periplasm] => 2-Acyl-sn-glycero-3-phosphoethanolamine (n-C16:1) [cytosol]
   MetaNetX MNXR94754

13. 2-Acyl-sn-glycero-3-phosphoethanolamine (n-C18:0) transporter via facilitated diffusion (periplasm)
   2-Acyl-sn-glycero-3-phosphoethanolamine (n-C18:0) [periplasm] => 2-Acyl-sn-glycero-3-phosphoethanolamine (n-C18:0) [cytosol]
   MetaNetX MNXR94755

14. 2-Acyl-sn-glycero-3-phosphoethanolamine (n-C18:1) transporter via facilitated diffusion (periplasm)
   2-Acyl-sn-glycero-3-phosphoethanolamine (n-C18:1) [periplasm] => 2-Acyl-sn-glycero-3-phosphoethanolamine (n-C18:1) [cytosol]
   MetaNetX MNXR94756

15. 2-Acyl-sn-glycero-3-phosphoglycerol (n-C18:1) transporter via facilitated diffusion (periplasm)
   2-Acyl-sn-glycero-3-phosphoglycerol (n-C18:1) [periplasm] => 2-Acyl-sn-glycero-3-phosphoglycerol (n-C18:1) [cytosol]
   MetaNetX MNXR94770

16. N-Acetyl-D-glucosamine transport via PEP:Pyr PTS  (periplasm)
   N-Acetyl-D-glucosamine [periplasm] + Phosphoenolpyruvate [cytosol] => N-Acetyl-D-glucosamine 6-phosphate [cytosol] + Pyruvate [cytosol]
   Genes: k141_109_9
   MetaNetX MNXR95253

17. Adenosine transport in via proton symport (periplasm)
   Adenosine [periplasm] + H+ [periplasm] => Adenosine [cytosol] + H+ [cytosol]
   Genes: k141_1_5
   Rhea 29987, 29988; MetaNetX MNXR95461

18. AEP transport via ABC system periplasm
   2-Aminoethylphosphonate [periplasm] + ATP [cytosol] + H2O [cytosol] => 2-Aminoethylphosphonate [cytosol] + ADP [cytosol] + H+ [cytosol] + Phosphate [cytosol]
   Genes: k141_257_109 or k141_78_9
   Rhea 32775, 32776; MetaNetX MNXR95498

19. D-alanyl-D-alanine (DalaDala) transport via ABC system (periplasm)
   D-Alanyl-D-alanine [periplasm] + ATP [cytosol] + H2O [cytosol] => ADP [cytosol] + D-Alanyl-D-alanine [cytosol] + H+ [cytosol] + Phosphate [cytosol]
   Genes: k141_256_56
   MetaNetX MNXR95677

20. Ampicilin transport  periplasm
   Ampicillin [periplasm] => Ampicillin [cytosol]

21. Arsenite transporter via sodium antiport (periplasm)
   Arsenite [cytosol] + Sodium [periplasm] => Arsenite [periplasm] + Sodium [cytosol]
   Genes: k141_220_62
   MetaNetX MNXR96071

22. L-aspartate transport via ABC system (periplasm), EC 3.6.3.21
   L-Aspartate [periplasm] + ATP [cytosol] + H2O [cytosol] => ADP [cytosol] + L-Aspartate [cytosol] + H+ [cytosol] + Phosphate [cytosol]
   Genes: k141_172_189 or k141_50_11
   Rhea 29039, 29040; MetaNetX MNXR96103

23. L-aspartate uptake via facillitated diffusion
   L-Aspartate [periplasm] <=> L-Aspartate [cytosol]
   Genes: k141_130_8

24. L-aspartate transport in via proton symport (periplasm)
   L-Aspartate [periplasm] + H+ [periplasm] => L-Aspartate [cytosol] + H+ [cytosol]
   Genes: k141_235_36
   MetaNetX MNXR96106

25. Calcium transport via ABC system (periplasm), EC 3.6.3.8
   ATP [cytosol] + Calcium [periplasm] + H2O [cytosol] => ADP [cytosol] + Calcium [cytosol] + H+ [cytosol] + Phosphate [cytosol]
   Genes: k141_92_158
   Rhea 18105, 18106; MetaNetX MNXR96434

26. L-Cysteinylglycine (Cys-Gly) transport via ABC system (periplasm)
   ATP [cytosol] + Cys Gly [periplasm] + H2O [cytosol] => ADP [cytosol] + Cys Gly [cytosol] + H+ [cytosol] + Phosphate [cytosol]
   Genes: k141_256_56
   MetaNetX MNXR96656

27. Chloramphenicol transport via diffusion  periplasm to cytosol
   Chloramphenicol [periplasm] => Chloramphenicol [cytosol]

28. CO2 transporter via diffusion (periplasm)
   CO2 [periplasm] <=> CO2 [cytosol]
   Genes: none (spontaneous)
   MetaNetX MNXR96810

29. Copper transport via ABC system (periplasm), EC 3.6.3.4
   ATP [cytosol] + Copper [periplasm] + H2O [cytosol] => ADP [cytosol] + Copper [cytosol] + H+ [cytosol] + Phosphate [cytosol]
   Genes: k141_145_39 or k141_187_45
   Rhea 10376, 10377; MetaNetX MNXR96952

30. Cytidine transport in via proton symport (periplasm)
   Cytidine [periplasm] + H+ [periplasm] => Cytidine [cytosol] + H+ [cytosol]
   Genes: k141_1_5
   Rhea 29983, 29984; MetaNetX MNXR97044

31. Co transport via diffusion (periplasm to cytosol)
   Carbon monoxide [periplasm] <=> Carbon monoxide [cytosol]
   Genes: none (spontaneous)
   MetaNetX MNXR96863

32. Deoxyadenosine transport in via proton symport (periplasm)
   Deoxyadenosine [periplasm] + H+ [periplasm] => Deoxyadenosine [cytosol] + H+ [cytosol]
   Genes: k141_1_5
   Rhea 29979, 29980; MetaNetX MNXR97080

33. D-alanine transport via ABC peptide transporter
   D-Alanine [periplasm] + ATP [cytosol] + H2O [cytosol] => ADP [cytosol] + D-Alanine [cytosol] + H+ [cytosol] + Phosphate [cytosol]
   Genes: k141_119_81

34. Deoxycytidine transport in via proton symport (periplasm)
   Deoxycytidine [periplasm] + H+ [periplasm] => Deoxycytidine [cytosol] + H+ [cytosol]
   Genes: k141_1_5
   Rhea 29975, 29976; MetaNetX MNXR97209

35. Deoxyguanosine transport in via proton symport (periplasm)
   Deoxyguanosine [periplasm] + H+ [periplasm] => Deoxyguanosine [cytosol] + H+ [cytosol]
   Genes: k141_1_5
   MetaNetX MNXR97325

36. Deoxyinosine transport in via proton symport (periplasm)
   Deoxyinosine [periplasm] + H+ [periplasm] => Deoxyinosine [cytosol] + H+ [cytosol]
   Genes: k141_1_5
   Rhea 29971, 29972; MetaNetX MNXR97465

37. Deoxy D ribose transport via proton symport periplasm
   Deoxyribose [periplasm] + H+ [periplasm] => Deoxyribose [cytosol] + H+ [cytosol]
   Genes: k141_19_11
   MetaNetX MNXR97784

38. Deoxyuridine transport in via proton symport (periplasm)
   Deoxyuridine [periplasm] + H+ [periplasm] => Deoxyuridine [cytosol] + H+ [cytosol]
   Genes: k141_1_5
   Rhea 29967, 29968; MetaNetX MNXR97820

39. Fatty-acid--CoA ligase (pentanoate / valerate transport via vectoral Co-A coupling)
   ATP [cytosol] + CoA [cytosol] + H+ [periplasm] + Pentanoate [periplasm] => AMP [cytosol] + H+ [cytosol] + Diphosphate [cytosol] + Pentanoyl-CoA [cytosol]
   Genes: k141_115_35 or k141_251_94 or k141_89_33
   MetaNetX MNXR99203

40. Formaldehyde transport via diffusion (periplasm)
   Formaldehyde [periplasm] <=> Formaldehyde [cytosol]
   Genes: none (spontaneous)
   MetaNetX MNXR99238

41. Iron (III) transport via ABC system (GTP) (periplasm)
   Iron (Fe3+) [periplasm] + GTP [cytosol] + H2O [cytosol] => Iron (Fe3+) [cytosol] + GDP [cytosol] + H+ [cytosol] + Phosphate [cytosol]
   Genes: k141_199_14
   MetaNetX MNXR99513

42. Enterochelin transport2 via ABC system periplasm
   ATP [cytosol] + Enterochelin [cytosol] + H2O [cytosol] => ADP [cytosol] + Enterochelin [periplasm] + H+ [cytosol] + Phosphate [cytosol]
   Genes: k141_220_71 or k141_92_173
   MetaNetX MNXR99542

43. Fructose transport via PEP:Pyr PTS (f6p generating) (periplasm)
   D-Fructose [periplasm] + Phosphoenolpyruvate [cytosol] => D-Fructose 6-phosphate [cytosol] + Pyruvate [cytosol]
   Genes: k141_109_9
   MetaNetX MNXR99662

44. D-fructose transport via PEP:Pyr PTS (periplasm)
   D-Fructose [periplasm] + Phosphoenolpyruvate [cytosol] => D-Fructose 1-phosphate [cytosol] + Pyruvate [cytosol]
   Genes: k141_109_9
   MetaNetX MNXR99661

45. L-fucose transport via proton symport (periplasm)
   L-Fucose [periplasm] + H+ [periplasm] => L-Fucose [cytosol] + H+ [cytosol]
   Genes: k141_95_130
   MetaNetX MNXR99703

46. Fumarate transport via diffusion in (periplasm)
   Fumarate [periplasm] <=> Fumarate [cytosol]
   Genes: k141_130_8

47. Sn-glycerol-3-phosphoethanolamine transport via ABC system (periplasm)
   ATP [cytosol] + Sn-Glycero-3-phosphoethanolamine [periplasm] + H2O [cytosol] => ADP [cytosol] + Sn-Glycero-3-phosphoethanolamine [cytosol] + H+ [cytosol] + Phosphate [cytosol]
   Genes: k141_78_9
   MetaNetX MNXR99883

48. Sn-glycerol-3-phosphoglycerol transport via ABC system (periplasm)
   ATP [cytosol] + Glycerophosphoglycerol [periplasm] + H2O [cytosol] => ADP [cytosol] + Glycerophosphoglycerol [cytosol] + H+ [cytosol] + Phosphate [cytosol]
   Genes: k141_78_9
   MetaNetX MNXR99885

49. Sn-glycerol-3-phosphoethanolamine transport via ABC system (periplasm)
   ATP [cytosol] + Sn-Glycero-3-phospho-1-inositol [periplasm] + H2O [cytosol] => ADP [cytosol] + Sn-Glycero-3-phospho-1-inositol [cytosol] + H+ [cytosol] + Phosphate [cytosol]
   Genes: k141_78_9
   MetaNetX MNXR99887

50. D-galactarte transport via proton symport, reversible (periplasm)
   D-Galactarate [periplasm] + H+ [periplasm] => D-Galactarate [cytosol] + H+ [cytosol]
   Genes: k141_165_14
   MetaNetX MNXR99962

51. Galactitol transport via PEP:Pyr PTS (periplasm)
   Galactitol [periplasm] + Phosphoenolpyruvate [cytosol] => Galactitol 1-phosphate [cytosol] + Pyruvate [cytosol]
   Genes: k141_109_9
   MetaNetX MNXR100018

52. D-galactose transport via ABC system (periplasm), EC 3.6.3.17
   ATP [cytosol] + D-Galactose [periplasm] + H2O [cytosol] => ADP [cytosol] + D-Galactose [cytosol] + H+ [cytosol] + Phosphate [cytosol]
   Genes: k141_19_6
   MetaNetX MNXR100023

53. D-galactose transport in via proton symport (periplasm)
   D-Galactose [periplasm] + H+ [periplasm] => D-Galactose [cytosol] + H+ [cytosol]
   Genes: k141_225_5
   Rhea 29019, 29020; MetaNetX MNXR100026

54. D-glucarate transport via proton symport, reversible (periplasm)
   D-Glucarate [periplasm] + H+ [periplasm] => D-Glucarate [cytosol] + H+ [cytosol]
   Genes: k141_165_14
   MetaNetX MNXR100221

55. D-glucuronate transport via proton symport, reversible (periplasm)
   D-Glucuronate [periplasm] + H+ [periplasm] => D-Glucuronate [cytosol] + H+ [cytosol]
   Genes: k141_119_9
   Rhea 28955, 28956; MetaNetX MNXR100234

56. D-glucose transport via PEP:Pyr PTS (periplasm)
   D-Glucose [periplasm] + Phosphoenolpyruvate [cytosol] => D-Glucose 6-phosphate [cytosol] + Pyruvate [cytosol]
   Genes: k141_109_9
   MetaNetX MNXR100237

57. D-glucose transport in via proton symport (periplasm)
   D-Glucose [periplasm] + H+ [periplasm] => D-Glucose [cytosol] + H+ [cytosol]
   Genes: k141_203_59 or k141_225_5
   MetaNetX MNXR100238

58. L-glutamine transport via ABC system (periplasm), EC 3.6.3.21
   ATP [cytosol] + L-Glutamine [periplasm] + H2O [cytosol] => ADP [cytosol] + L-Glutamine [cytosol] + H+ [cytosol] + Phosphate [cytosol]
   Genes: k141_21_73 or k141_65_50
   Rhea 29895, 29896; MetaNetX MNXR100258

59. 4-aminobutyrate/glutamate antiport (periplasm)
   4-Aminobutanoate [cytosol] + L-Glutamate [periplasm] <=> 4-Aminobutanoate [periplasm] + L-Glutamate [cytosol]
   Genes: k141_78_28
   Rhea 28919, 28920; MetaNetX MNXR100276

60. L-glutamate transport via ABC system (periplasm), EC 3.6.3.21
   ATP [cytosol] + L-Glutamate [periplasm] + H2O [cytosol] => ADP [cytosol] + L-Glutamate [cytosol] + H+ [cytosol] + Phosphate [cytosol]
   Genes: k141_172_189 or k141_50_11
   Rhea 29035, 29036; MetaNetX MNXR100299

61. L-glutamate transport via proton symport, reversible (periplasm)
   L-Glutamate [periplasm] + H+ [periplasm] => L-Glutamate [cytosol] + H+ [cytosol]
   Genes: k141_235_36
   MetaNetX MNXR100300

62. Sn-Glycerol 3-phosphate transport via ABC system (periplasm), EC 3.6.3.20
   ATP [cytosol] + Glycerol 3-phosphate [periplasm] + H2O [cytosol] => ADP [cytosol] + Glycerol 3-phosphate [cytosol] + H+ [cytosol] + Phosphate [cytosol]
   Genes: k141_78_9
   Rhea 21668, 21669; MetaNetX MNXR100320

63. Glycerol-3-phosphate : phosphate antiporter (periplasm)
   Glycerol 3-phosphate [periplasm] + Phosphate [cytosol] => Glycerol 3-phosphate [cytosol] + Phosphate [periplasm]
   Genes: k141_165_14
   Rhea 29015, 29016; MetaNetX MNXR100321

64. Glycerol transport via channel (periplasm)
   Glycerol [cytosol] <=> Glycerol [periplasm]
   Genes: none (spontaneous)
   Rhea 29675, 29676; MetaNetX MNXR100343

65. Guanosine transport in via proton symport (periplasm)
   Guanosine [periplasm] + H+ [periplasm] => Guanosine [cytosol] + H+ [cytosol]
   Genes: k141_1_5
   MetaNetX MNXR100434

66. Glutathione export via ABC system (cytoplasm to periplasm)
   ATP [cytosol] + Reduced glutathione [cytosol] + H2O [cytosol] => ADP [cytosol] + Reduced glutathione [periplasm] + H+ [cytosol] + Phosphate [cytosol]
   Genes: k141_226_42 or (k141_142_19 and k141_161_17) or (k141_161_17 and k141_217_8) or (k141_161_17 and k141_226_42) or (k141_217_8 and k141_217_9)
   Rhea 29787, 29788; MetaNetX MNXR100447

67. H2O transport via diffusion (periplasm)
   H2O [periplasm] <=> H2O [cytosol]
   Genes: none (spontaneous)
   Rhea 29667, 29668; MetaNetX MNXR98641

68. Hydrogen transport diffusion (periplasm)
   Hydrogen [periplasm] <=> Hydrogen [cytosol]
   Genes: (k141_21_12 and k141_21_14) (can also be spontaneous)
   MetaNetX MNXR100495

69. Mercury  Hg2  transport via diffusion  periplasm to cytoplasm
   Mercury charged 2 [periplasm] => Mercury charged 2 [cytosol]

70. L-isoleucine transport via ABC system (periplasm)
   ATP [cytosol] + H2O [cytosol] + L-Isoleucine [periplasm] => ADP [cytosol] + H+ [cytosol] + L-Isoleucine [cytosol] + Phosphate [cytosol]
   Genes: k141_119_81 or k141_172_187 or k141_50_11 or (k141_164_27 and k141_172_187) or (k141_172_187 and k141_19_6)
   Rhea 29819, 29820; MetaNetX MNXR100821

71. Indole transport via proton symport, irreversible (periplasm)
   H+ [periplasm] + Indole [periplasm] => H+ [cytosol] + Indole [cytosol]
   Genes: k141_42_10 or (k141_34_47 and k141_42_10)
   Rhea 29227, 29228; MetaNetX MNXR100835

72. Na+/myo-inositol symporter (periplasm)
   Myo-Inositol [periplasm] + Sodium [periplasm] => Myo-Inositol [cytosol] + Sodium [cytosol]
   Genes: k141_92_89
   MetaNetX MNXR100840

73. Inosine transport in via proton symport (periplasm)
   H+ [periplasm] + Inosine [periplasm] => H+ [cytosol] + Inosine [cytosol]
   Genes: k141_1_5
   Rhea 29963, 29964; MetaNetX MNXR100850

74. L-alanyl-L-glutamate transport in via proton symport (periplasm)
   L-alanine-L-glutamate [periplasm] + H+ [periplasm] => L-alanine-L-glutamate [cytosol] + H+ [cytosol]
   Genes: k141_103_86
   Rhea 35131, 35132; MetaNetX MNXR101006

75. Lactose transport via proton aniport (periplasm)
   H+ [periplasm] + Lactose [cytosol] => H+ [cytosol] + Lactose [periplasm]
   Genes: k141_109_4
   Rhea 28863, 28864; MetaNetX MNXR101026

76. L-leucine transport via ABC system (periplasm)
   ATP [cytosol] + H2O [cytosol] + L-Leucine [periplasm] => ADP [cytosol] + H+ [cytosol] + L-Leucine [cytosol] + Phosphate [cytosol]
   Genes: k141_119_81 or k141_164_27 or k141_172_187 or k141_50_11 or (k141_164_27 and k141_172_187) or (k141_172_187 and k141_19_6)
   Rhea 29807, 29808; MetaNetX MNXR101054

77. L-Lyxose transport via proton symport (periplasm)
   H+ [periplasm] + L-Lyxose [periplasm] => H+ [cytosol] + L-Lyxose [cytosol]
   Genes: k141_89_12
   MetaNetX MNXR101271

78. Maltohexaose transport via ABC system (periplasm)
   ATP [cytosol] + H2O [cytosol] + Maltohexaose [periplasm] => ADP [cytosol] + H+ [cytosol] + Maltohexaose [cytosol] + Phosphate [cytosol]
   Genes: k141_127_14
   MetaNetX MNXR101353

79. Methanol reversible transport via diffusion (periplasm)
   Methanol [periplasm] <=> Methanol [cytosol]
   Genes: none (spontaneous)
   Rhea 34871, 34872; MetaNetX MNXR101464

80. 1-O-methyl-Beta-D-glucuronate transport via proton symport (periplasm)
   H+ [periplasm] + 1-O-methyl-Beta-D-glucuronate [periplasm] => H+ [cytosol] + 1-O-methyl-Beta-D-glucuronate [cytosol]
   Genes: k141_190_50

81. L-methionine transport via ABC system (periplasm)
   ATP [cytosol] + H2O [cytosol] + L-Methionine [periplasm] => ADP [cytosol] + H+ [cytosol] + L-Methionine [cytosol] + Phosphate [cytosol]
   Genes: k141_125_4 or k141_235_59 or k141_50_11 or (k141_182_35 and k141_235_59) or (k141_182_35 and k141_65_21) or (k141_182_35 and k141_70_26)
   Rhea 29779, 29780; MetaNetX MNXR101489

82. Passive diffusion
   M-Xylene [periplasm] <=> M-Xylene [cytosol]
   MetaNetX MNXR101794

83. Nitrogen exchange, diffusion (periplasm)
   Nitrogen [periplasm] <=> Nitrogen [cytosol]
   MetaNetX MNXR101799

84. Ammonia transport out via proton antiport
   H+ [periplasm] + Ammonium [cytosol] => H+ [cytosol] + Ammonium [periplasm]
   Genes: k141_220_45

85. Nitrate transport via ABC system (periplasm), EC 3.6.3.26
   ATP [cytosol] + H2O [cytosol] + Nitrate [periplasm] => ADP [cytosol] + H+ [cytosol] + Nitrate [cytosol] + Phosphate [cytosol]
   Genes: k141_257_109 or k141_78_9
   Rhea 13181, 13182; MetaNetX MNXR101991

86. Phosphatidate transport via ABC system (n-C12:0, periplasm)
   ATP [cytosol] + H2O [cytosol] + 1,2-didodecanoyl-sn-glycerol 3-phosphate [cytosol] => ADP [cytosol] + H+ [cytosol] + 1,2-didodecanoyl-sn-glycerol 3-phosphate [periplasm] + Phosphate [cytosol]
   Genes: k141_226_42
   MetaNetX MNXR102304

87. Phosphatidate transport via ABC system (n-C14:0, periplasm)
   ATP [cytosol] + H2O [cytosol] + 1,2-ditetradecanoyl-sn-glycerol 3-phosphate [cytosol] => ADP [cytosol] + H+ [cytosol] + 1,2-ditetradecanoyl-sn-glycerol 3-phosphate [periplasm] + Phosphate [cytosol]
   Genes: k141_226_42
   MetaNetX MNXR102305

88. Phosphatidate transport via ABC system (n-C14:1, periplasm)
   ATP [cytosol] + H2O [cytosol] + 1,2-ditetradec-7-enoyl-sn-glycerol 3-phosphate [cytosol] => ADP [cytosol] + H+ [cytosol] + 1,2-ditetradec-7-enoyl-sn-glycerol 3-phosphate [periplasm] + Phosphate [cytosol]
   Genes: k141_226_42
   MetaNetX MNXR102306

89. Phosphatidate transport via ABC system (n-C16:0, periplasm)
   ATP [cytosol] + H2O [cytosol] + 1,2-dihexadecanoyl-sn-glycerol 3-phosphate [cytosol] => ADP [cytosol] + H+ [cytosol] + 1,2-dihexadecanoyl-sn-glycerol 3-phosphate [periplasm] + Phosphate [cytosol]
   Genes: k141_226_42
   MetaNetX MNXR102307

90. Phosphatidate transport via ABC system (n-C16:1, periplasm)
   ATP [cytosol] + H2O [cytosol] + 1,2-dihexadec-9-enoyl-sn-glycerol 3-phosphate [cytosol] => ADP [cytosol] + H+ [cytosol] + 1,2-dihexadec-9-enoyl-sn-glycerol 3-phosphate [periplasm] + Phosphate [cytosol]
   Genes: k141_226_42
   MetaNetX MNXR102308

91. Phosphatidate transport via ABC system (n-C18:0, periplasm)
   ATP [cytosol] + H2O [cytosol] + 1,2-dioctadecanoyl-sn-glycerol 3-phosphate [cytosol] => ADP [cytosol] + H+ [cytosol] + 1,2-dioctadecanoyl-sn-glycerol 3-phosphate [periplasm] + Phosphate [cytosol]
   Genes: k141_226_42
   MetaNetX MNXR102309

92. Phosphatidate transport via ABC system (n-C18:1, periplasm)
   ATP [cytosol] + H2O [cytosol] + 1,2-dioctadec-11-enoyl-sn-glycerol 3-phosphate [cytosol] => ADP [cytosol] + H+ [cytosol] + 1,2-dioctadec-11-enoyl-sn-glycerol 3-phosphate [periplasm] + Phosphate [cytosol]
   Genes: k141_226_42
   MetaNetX MNXR102310

93. Phosphatidylethanolamine transport via ABC system (n-C12:0, periplasm)
   ATP [cytosol] + H2O [cytosol] + Phosphatidylethanolamine (didodecanoyl, n-C12:0) [cytosol] => ADP [cytosol] + H+ [cytosol] + Phosphatidylethanolamine (didodecanoyl, n-C12:0) [periplasm] + Phosphate [cytosol]
   Genes: k141_226_42
   MetaNetX MNXR102441

94. Phosphatidylethanolamine transport via ABC system (n-C14:0, periplasm)
   ATP [cytosol] + H2O [cytosol] + Phosphatidylethanolamine (ditetradecanoyl, n-C14:0) [cytosol] => ADP [cytosol] + H+ [cytosol] + Phosphatidylethanolamine (ditetradecanoyl, n-C14:0) [periplasm] + Phosphate [cytosol]
   Genes: k141_226_42
   MetaNetX MNXR102442